Inositol phosphate metabolism in Escherichia coli DEC4C
Subsystem of AGORA2 Escherichia coli DEC4C, a genome-scale metabolic model of Escherichia coli DEC4C, version 2.01. It holds 11 reactions and 10 genes.

reaction | equation | compartment | EC | gene rule | PMID
1-Phosphatidyl-1D-Myo-Inositol-3, 4-Bisphosphate 4-Phosphohydrolase | H2O + 1-phosphatidyl-1D-myo-inositol 3,4-bisphosphate(5-) => 1-phosphatidyl-1D-myo-inositol 3-phosphate(3-) + phosphate | cytosol | 3.1.3.66 | BC28_RS01850 | -
Inositol-1, 4, 5-Trisphosphate 3-Kinase | ATP + 1D-myo-inositol 1,4,5-trisphosphate(6-) => ADP + H+ + 1D-myo-inositol 1,3,4,5-tetrakisphosphate(8-) | cytosol | - | WP_000570541.1 or BC28_RS20950 | -
Inositol-1, 3, 4, 5-Trisphosphate 5-Phosphatase | H2O + 1D-myo-inositol 1,3,4,5-tetrakisphosphate(8-) => 1D-myo-inositol 1,3,4-trisphosphate(6-) + phosphate | cytosol | - | WP_000589487.1 | -
Inositol-1, 4, 5-Trisphosphate 5-Phosphatase | H2O + 1D-myo-inositol 1,4,5-trisphosphate(6-) => (1R,2R,3R,4R,5R,6S)-2,3,5,6-tetrahydroxy-4-(phosphonatooxy)cyclohexyl phosphate + phosphate | cytosol | - | WP_000589487.1 | -
Myo-Inositol 1-Phosphatase | H2O + 1D-myo-inositol 1-phosphate(2-) => myo-inositol + phosphate | cytosol | 3.1.3.25 | BC28_RS10715 | -
Inositol-3, 4-Bisphosphate 4-Phosphatase | H2O + 1D-myo-Inositol 3,4-bisphosphate => 1D-myo-inositol 3-phosphate(2-) + phosphate | cytosol | 3.1.3.66 | BC28_RS01850 | -
Myo-Inositol 3-Phosphatase | H2O + 1D-myo-inositol 3-phosphate(2-) => myo-inositol + phosphate | cytosol | 3.1.3.25 | BC28_RS10715 | -
Myo-Inositol 4-Phosphatase | H2O + 1D-myo-inositol 4-phosphate(2-) => myo-inositol + phosphate | cytosol | 3.1.3.25 | BC28_RS10715 | -
myo-Inositol-hexakisphosphate 6-phosphohydrolase | H2O + myo-inositol hexakisphosphate(12-) <=> myo-inositol 1,3,4,5,6-pentakisphosphate(10-) + phosphate | cytosol | - | WP_001132955.1 or BC28_RS01130 | -
Phosphatidylinositol-3,4,5-trisphosphate 3-phosphohydrolase | H2O + 1-phosphatidyl-1D-myo-inositol 3,4,5-trisphosphate(7-) <=> phosphatidylinositol 4,5-bisphosphate + phosphate | cytosol | - | WP_000491489.1 | -
ATP:1-phosphatidyl-1D-myo-inositol-4-phosphate 5-phosphotransferase | ATP + 1-phosphatidyl-1D-myo-inositol 4-phosphate(3-) <=> ADP + H+ + phosphatidylinositol 4,5-bisphosphate | cytosol | - | WP_000193393.1 or WP_000818618.1 | -

Genes: BC28_RS01850, WP_000589487.1, WP_000570541.1, BC28_RS20950, BC28_RS10715, WP_001132955.1, BC28_RS01130, WP_000491489.1, WP_000193393.1, WP_000818618.1